Transport in Latilactobacillus curvatus
Subsystem of Lactobacillus curvatus NRIC0822 (Tjmoutinho/Lactobacillus), a genome-scale metabolic model of Latilactobacillus curvatus. It holds 92 reactions and 69 genes.
The model file names no subsystems; reactions are grouped by the subsystem or pathway that their identifiers have in BiGG, VMH, KEGG or MetaCyc, so a group may be only a fragment of its pathway.

1. L-methionine R-oxide transport via ABC system (rxn05614_c)
   H2O [cytosol] + ATP [cytosol] + L-methionine R-oxide [extracellular] → ADP [cytosol] + Phosphate [cytosol] + H+ [cytosol] + L-methionine R-oxide [cytosol]
   Genes: 28038_._10_._peg_._1561 and 28038_._10_._peg_._1562

2. Lead (Pb+2) ABC transporter (rxn10344_c)
   H2O [cytosol] + ATP [cytosol] + Pb [cytosol] → ADP [cytosol] + Phosphate [cytosol] + H+ [cytosol] + Pb [extracellular]
   Genes: 28038_._10_._peg_._1128 or 28038_._10_._peg_._1148 or 28038_._10_._peg_._1458 or 28038_._10_._peg_._687

3. oligopeptide-transporting ATPase (rxn05542_c), EC 3.6.3.23, 3.A.1.5.-
   H2O [cytosol] + ATP [cytosol] + L-alanylglycine [extracellular] → ADP [cytosol] + Phosphate [cytosol] + H+ [cytosol] + L-alanylglycine [cytosol]
   Genes: 28038_._10_._peg_._72 or 28038_._10_._peg_._74 or 28038_._10_._peg_._73 or (28038_._10_._peg_._179 or 28038_._10_._peg_._76)

4. Dipeptide transport via ABC system (ala-thr) (rxn05545_c), EC 3.A.1.5.-
   H2O [cytosol] + ATP [cytosol] + ala-L-Thr-L [extracellular] → ADP [cytosol] + Phosphate [cytosol] + H+ [cytosol] + ala-L-Thr-L [cytosol]
   Genes: 28038_._10_._peg_._72 or 28038_._10_._peg_._74 or 28038_._10_._peg_._73 or (28038_._10_._peg_._179 or 28038_._10_._peg_._76)

5. Transport of putrescine, extracellular (rxn05687_c)
   H+ [extracellular] + Putrescine [extracellular] → H+ [cytosol] + Putrescine [cytosol]
   Genes: 28038_._10_._peg_._1305

6. putrescine/ornithine antiporter (rxn10182_c)
   Ornithine [cytosol] + Putrescine [extracellular] ⇌ Ornithine [extracellular] + Putrescine [cytosol]
   Genes: 28038_._10_._peg_._1305

7. arginine/ornithine antiporter (rxn10131_c)
   L-Arginine [extracellular] + Ornithine [cytosol] ⇌ L-Arginine [cytosol] + Ornithine [extracellular]
   Genes: 28038_._10_._peg_._1394

8. Dipeptide transport via ABC system (ala-glu) (rxn05541_c), EC 3.A.1.5.-
   H2O [cytosol] + ATP [cytosol] + ala-L-glu-L [extracellular] → ADP [cytosol] + Phosphate [cytosol] + H+ [cytosol] + ala-L-glu-L [cytosol]
   Genes: 28038_._10_._peg_._72 or 28038_._10_._peg_._74 or 28038_._10_._peg_._73 or (28038_._10_._peg_._179 or 28038_._10_._peg_._76)

9. salicin transport via PEP:Pyr PTS (rxn05647_c)
   Phosphoenolpyruvate [cytosol] + Salicin [extracellular] ⇌ Pyruvate [cytosol] + Salicin-6P [cytosol]
   Genes: 28038_._10_._peg_._1088 and 28038_._10_._peg_._1088 and 28038_._10_._peg_._1088 and 28038_._10_._peg_._1130

10. D-glucosamine transport via PEP:Pyr PTS (rxn05569_c)
   Phosphoenolpyruvate [cytosol] + GLUM [extracellular] ⇌ Pyruvate [cytosol] + D-Glucosamine phosphate [cytosol]
   Genes: 28038_._10_._peg_._1130

11. D-fructose transport via PEP:Pyr PTS (rxn05560_c)
   Phosphoenolpyruvate [cytosol] + D-Fructose [extracellular] ⇌ Pyruvate [cytosol] + D-fructose-1-phosphate [cytosol]
   Genes: 28038_._10_._peg_._1130 and 28038_._10_._peg_._1317 and 28038_._10_._peg_._1317 and 28038_._10_._peg_._1317

12. mannitol transport via PEP:Pyr PTS (rxn05617_c)
   Phosphoenolpyruvate [cytosol] + D-Mannitol [extracellular] ⇌ Pyruvate [cytosol] + D-mannitol-1-phosphate [cytosol]
   Genes: 28038_._10_._peg_._1130

13. maltose transport via PEP:Pyr PTS (rxn05607_c)
   Phosphoenolpyruvate [cytosol] + Maltose [extracellular] ⇌ Pyruvate [cytosol] + maltose-6-phosphate [cytosol]
   Genes: 28038_._10_._peg_._1130

14. sucrose transport via PEP:Pyr PTS (rxn05655_c)
   Phosphoenolpyruvate [cytosol] + Sucrose [extracellular] ⇌ Pyruvate [cytosol] + 6-Phosphosucrose [cytosol]
   Genes: 28038_._10_._peg_._1130

15. Galactitol transport via PEP:Pyr PTS (rxn05567_c)
   Phosphoenolpyruvate [cytosol] + Dulcose [extracellular] ⇌ Pyruvate [cytosol] + Galactitol 1-phosphate [cytosol]
   Genes: 28038_._10_._peg_._1130

16. N-Acetyl-D-glucosamine transport via PEP:Pyr PTS (rxn05485_c)
   Phosphoenolpyruvate [cytosol] + N-Acetyl-D-glucosamine [extracellular] ⇌ Pyruvate [cytosol] + N-Acetyl-D-glucosamine 6-phosphate [cytosol]
   Genes: 28038_._10_._peg_._1130 and 28038_._10_._peg_._1233 and 28038_._10_._peg_._1233

17. arbutin transport via PEP:Pyr PTS (rxn05501_c)
   Phosphoenolpyruvate [cytosol] + Ursin [extracellular] ⇌ Pyruvate [cytosol] + Arbutin-6P [cytosol]
   Genes: 28038_._10_._peg_._1088 and 28038_._10_._peg_._1088 and 28038_._10_._peg_._1088 and 28038_._10_._peg_._1130

18. D-sorbitol transport via PEP:Pyr PTS (rxn10184_c)
   Phosphoenolpyruvate [cytosol] + Sorbitol [extracellular] ⇌ Pyruvate [cytosol] + Sorbitol 6-phosphate [cytosol]
   Genes: 28038_._10_._peg_._1130

19. D-mannose transport via PEP:Pyr PTS (rxn05610_c)
   Phosphoenolpyruvate [cytosol] + D-Mannose [extracellular] ⇌ Pyruvate [cytosol] + D-mannose-6-phosphate [cytosol]
   Genes: (28038_._10_._peg_._1217 or 28038_._10_._peg_._1681) or ((28038_._10_._peg_._1218 or 28038_._10_._peg_._1682) and (28038_._10_._peg_._1219 or 28038_._10_._peg_._1683) and (28038_._10_._peg_._1219 or 28038_._10_._peg_._1683) and 28038_._10_._peg_._1130)

20. D-glucose transport via PEP:Pyr PTS (rxn05226_c)
   D-Glucose [extracellular] + Phosphoenolpyruvate [cytosol] ⇌ Pyruvate [cytosol] + D-glucose-6-phosphate [cytosol]
   Genes: 28038_._10_._peg_._1130

21. trehalose transport via PEP:Pyr PTS (rxn02005_c)
   Phosphoenolpyruvate [cytosol] + TRHL [extracellular] ⇌ Pyruvate [cytosol] + Trehalose 6-phosphate [cytosol]
   Genes: 28038_._10_._peg_._1130 and 28038_._10_._peg_._919 and 28038_._10_._peg_._919

22. cellobiose transport via PEP:Pyr PTS (rxn05518_c)
   Phosphoenolpyruvate [cytosol] + CELB [extracellular] ⇌ Pyruvate [cytosol] + cellobiose 6-phoshate [cytosol]
   Genes: ((28038_._10_._peg_._1123 or 28038_._10_._peg_._1124 or 28038_._10_._peg_._1125 or 28038_._10_._peg_._196 or 28038_._10_._peg_._389 or 28038_._10_._peg_._463 or 28038_._10_._peg_._538 or 28038_._10_._peg_._826) and 28038_._10_._peg_._267) or 28038_._10_._peg_._403

23. Cadmium-translocating P-type ATPase (rxn05516_c), EC 3.6.3.3, 3.6.3.46, 3.A.3.-.-
   H2O [cytosol] + ATP [cytosol] + Cd2+ [cytosol] → ADP [cytosol] + Phosphate [cytosol] + H+ [cytosol] + Cd2+ [extracellular]
   Genes: 28038_._10_._peg_._1128 or 28038_._10_._peg_._1148 or 28038_._10_._peg_._1458 or 28038_._10_._peg_._687

24. H2Ot5 (rxn05319_c)
   H2O [cytosol] → H2O [extracellular]

25. oligopeptide-transporting ATPase (rxn05539_c), EC 3.6.3.23, 3.A.1.5.-
   H2O [cytosol] + ATP [cytosol] + Cys-Gly [extracellular] → ADP [cytosol] + Phosphate [cytosol] + H+ [cytosol] + Cys-Gly [cytosol]
   Genes: 28038_._10_._peg_._72 or 28038_._10_._peg_._74 or 28038_._10_._peg_._73 or (28038_._10_._peg_._179 or 28038_._10_._peg_._76)

26. D-gluconate transport via proton symport, reversible (rxn05571_c)
   H+ [extracellular] + GLCN [extracellular] ⇌ H+ [cytosol] + GLCN [cytosol]
   Genes: 28038_._10_._peg_._373 or 28038_._10_._peg_._374 or 28038_._10_._peg_._375

27. oligopeptide-transporting ATPase (rxn05535_c), EC 3.6.3.23, 3.A.1.5.-
   H2O [cytosol] + ATP [cytosol] + Gly-Met [extracellular] → ADP [cytosol] + Phosphate [cytosol] + H+ [cytosol] + Gly-Met [cytosol]
   Genes: 28038_._10_._peg_._72 or 28038_._10_._peg_._74 or 28038_._10_._peg_._73 or (28038_._10_._peg_._179 or 28038_._10_._peg_._76)

28. phosphate-transporting ATPase (rxn05145_c), EC 3.6.3.27, 3.A.1.7.-, 7.3.2.1
   H2O [cytosol] + ATP [cytosol] + Phosphate [extracellular] ⇌ ADP [cytosol] + 2 Phosphate [cytosol] + H+ [cytosol]
   Genes: (28038_._10_._peg_._1532 or 28038_._10_._peg_._1533) and (28038_._10_._peg_._1536 or 28038_._10_._peg_._417) and 28038_._10_._peg_._1534 and 28038_._10_._peg_._1535

29. nonpolar-amino-acid-transporting ATPase (rxn05219_c), EC 3.6.3.22
   H2O [cytosol] + ATP [cytosol] + L-Methionine [extracellular] → ADP [cytosol] + Phosphate [cytosol] + L-Methionine [cytosol] + H+ [cytosol]
   Genes: 28038_._10_._peg_._1561 and 28038_._10_._peg_._1562

30. Choline ABC transport (rxn05184_c)
   H2O [cytosol] + ATP [cytosol] + Choline sulfate [extracellular] → ADP [cytosol] + Phosphate [cytosol] + H+ [cytosol] + Choline sulfate [cytosol]
   Genes: 28038_._10_._peg_._505

31. zinc transport via ABC system (rxn05150_c), EC 3.A.1.15.-, 7.2.2.s
   H2O [cytosol] + ATP [cytosol] + Zn2+ [extracellular] → ADP [cytosol] + Phosphate [cytosol] + Zn2+ [cytosol] + H+ [cytosol]
   Genes: 28038_._10_._peg_._358

32. choline transport via ABC system (rxn05159_c)
   H2O [cytosol] + ATP [cytosol] + Choline [extracellular] → ADP [cytosol] + Phosphate [cytosol] + H+ [cytosol] + Choline [cytosol]
   Genes: 28038_._10_._peg_._505

33. oligopeptide-transporting ATPase (rxn05533_c), EC 3.6.3.23, 3.A.1.5.-
   H2O [cytosol] + ATP [cytosol] + ala-L-asp-L [extracellular] → ADP [cytosol] + Phosphate [cytosol] + H+ [cytosol] + ala-L-asp-L [cytosol]
   Genes: 28038_._10_._peg_._72 or 28038_._10_._peg_._74 or 28038_._10_._peg_._73 or (28038_._10_._peg_._179 or 28038_._10_._peg_._76)

34. Gly-Phe ABC transporters (rxn12850_c), EC 3.A.1.5.-
   H2O [cytosol] + ATP [cytosol] + Gly-Phe [extracellular] → ADP [cytosol] + Phosphate [cytosol] + H+ [cytosol] + Gly-Phe [cytosol]
   Genes: 28038_._10_._peg_._72 or 28038_._10_._peg_._74 or 28038_._10_._peg_._73 or (28038_._10_._peg_._179 or 28038_._10_._peg_._76)

35. D-methionine transport via ABC system (rxn05183_c), EC 7.4.2.j
   H2O [cytosol] + ATP [cytosol] + D-Methionine [extracellular] → ADP [cytosol] + Phosphate [cytosol] + H+ [cytosol] + D-Methionine [cytosol]
   Genes: 28038_._10_._peg_._1561 and 28038_._10_._peg_._1562

36. Aspartate-H+ symport (rxn05217_c)
   L-Aspartate [extracellular] + H+ [extracellular] ⇌ L-Aspartate [cytosol] + H+ [cytosol]
   Genes: 28038_._10_._peg_._1220

37. Butyro-betaine ABC transport (rxn05193_c)
   H2O [cytosol] + ATP [cytosol] + Butyro-betaine [extracellular] → ADP [cytosol] + Phosphate [cytosol] + H+ [cytosol] + Butyro-betaine [cytosol]
   Genes: (28038_._10_._peg_._382 or 28038_._10_._peg_._645) and (28038_._10_._peg_._383 or 28038_._10_._peg_._644) and (28038_._10_._peg_._384 or 28038_._10_._peg_._644)

38. Gly-Cys ABC transporters (rxn12848_c), EC 3.A.1.5.-
   H2O [cytosol] + ATP [cytosol] + Gly-Cys [extracellular] → ADP [cytosol] + Phosphate [cytosol] + H+ [cytosol] + Gly-Cys [cytosol]
   Genes: 28038_._10_._peg_._72 or 28038_._10_._peg_._74 or 28038_._10_._peg_._73 or (28038_._10_._peg_._179 or 28038_._10_._peg_._76)

39. Xanthine ion-coupled transport (rxn05202_c), EC 2.A.40.-.-
   H+ [extracellular] + XAN [extracellular] ⇌ H+ [cytosol] + XAN [cytosol]
   Genes: 28038_._10_._peg_._378 or 28038_._10_._peg_._528

40. oligopeptide-transporting ATPase (rxn05547_c), EC 3.6.3.23, 3.A.1.5.-
   H2O [cytosol] + ATP [cytosol] + Gly-Gln [extracellular] → ADP [cytosol] + Phosphate [cytosol] + H+ [cytosol] + Gly-Gln [cytosol]
   Genes: 28038_._10_._peg_._72 or 28038_._10_._peg_._74 or 28038_._10_._peg_._73 or (28038_._10_._peg_._179 or 28038_._10_._peg_._76)

41. allantoin transport in via proton symport (rxn05682_c)
   H+ [extracellular] + Allantoin [extracellular] ⇌ H+ [cytosol] + Allantoin [cytosol]
   Genes: 28038_._10_._peg_._909

42. riboflavin transport in via proton symport (rxn05645_c)
   H+ [extracellular] + Riboflavin [extracellular] ⇌ H+ [cytosol] + Riboflavin [cytosol]
   Genes: 28038_._10_._peg_._1592

43. cytosine transport in via proton symport (rxn05527_c)
   H+ [extracellular] + Cytosine [extracellular] ⇌ H+ [cytosol] + Cytosine [cytosol]
   Genes: 28038_._10_._peg_._909

44. Thiamine transporter (rxn09657_c)
   H+ [extracellular] + Thiamin [extracellular] ⇌ H+ [cytosol] + Thiamin [cytosol]
   Genes: 28038_._10_._peg_._909

45. monosaccharide-transporting ATPase (rxn05549_c), EC 3.6.3.17
   H2O [cytosol] + ATP [cytosol] + Thyminose [extracellular] → ADP [cytosol] + Phosphate [cytosol] + H+ [cytosol] + Thyminose [cytosol]
   Genes: 28038_._10_._peg_._17 and 28038_._10_._peg_._18 and 28038_._10_._peg_._19

46. L-lysine reversible transport via proton symport (rxn09674_c)
   L-Lysine [extracellular] + H+ [extracellular] ⇌ L-Lysine [cytosol] + H+ [cytosol]
   Genes: 28038_._10_._peg_._980

47. Glycine betaine transport via ABC system (rxn05181_c), EC 3.A.1.12.-
   H2O [cytosol] + ATP [cytosol] + BET [extracellular] → ADP [cytosol] + Phosphate [cytosol] + H+ [cytosol] + BET [cytosol]
   Genes: ((28038_._10_._peg_._382 or 28038_._10_._peg_._645) and (28038_._10_._peg_._383 or 28038_._10_._peg_._644) and (28038_._10_._peg_._384 or 28038_._10_._peg_._644)) or (28038_._10_._peg_._382 or 28038_._10_._peg_._645)

48. Gly-Try ABC transporters (rxn12851_c), EC 3.A.1.5.-
   H2O [cytosol] + ATP [cytosol] + Gly-Tyr [extracellular] → ADP [cytosol] + Phosphate [cytosol] + H+ [cytosol] + Gly-Tyr [cytosol]
   Genes: 28038_._10_._peg_._72 or 28038_._10_._peg_._74 or 28038_._10_._peg_._73 or (28038_._10_._peg_._179 or 28038_._10_._peg_._76)

49. ATP phosphohydrolase (ferric-ion-transporting) (rxn05195_c), EC 3.6.3.30, 7.2.2.e
   H2O [cytosol] + ATP [cytosol] + fe3 [extracellular] → ADP [cytosol] + Phosphate [cytosol] + H+ [cytosol] + fe3 [cytosol]

50. Proton sodium antiport (rxn05209_c)
   H+ [cytosol] + Na+ [extracellular] ⇌ H+ [extracellular] + Na+ [cytosol]
   Genes: 28038_._10_._peg_._477 or 28038_._10_._peg_._959 or 28038_._10_._peg_._959

51. manganese transport in via proton symport (rxn05618_c), EC 2.A.55.-.-
   Mn2+ [extracellular] + H+ [extracellular] → Mn2+ [cytosol] + H+ [cytosol]
   Genes: 28038_._10_._peg_._1165 or 28038_._10_._peg_._376

52. cobalt transport in/out via permease (no H+) (rxn10474_c)
   Co2+ [cytosol] ⇌ Co2+ [extracellular]
   Genes: 28038_._10_._peg_._1722

53. arsenobetaine transport in via ABC system (rxn05504_c)
   H2O [cytosol] + ATP [cytosol] + ARSENOBETAINE [extracellular] → ADP [cytosol] + Phosphate [cytosol] + H+ [cytosol] + ARSENOBETAINE [cytosol]
   Genes: (28038_._10_._peg_._382 or 28038_._10_._peg_._645) and (28038_._10_._peg_._383 or 28038_._10_._peg_._644) and (28038_._10_._peg_._384 or 28038_._10_._peg_._644)

54. L-methionine S-oxide transport via ABC system (rxn05613_c)
   H2O [cytosol] + ATP [cytosol] + L-Methionine S-oxide [extracellular] → ADP [cytosol] + Phosphate [cytosol] + H+ [cytosol] + L-Methionine S-oxide [cytosol]
   Genes: 28038_._10_._peg_._1561 and 28038_._10_._peg_._1562

55. Mercury (Hg+2) ABC transporter (rxn10343_c)
   H2O [cytosol] + ATP [cytosol] + Hg2+ [cytosol] → ADP [cytosol] + Phosphate [cytosol] + H+ [cytosol] + Hg2+ [extracellular]
   Genes: 28038_._10_._peg_._1128 or 28038_._10_._peg_._1148 or 28038_._10_._peg_._1458 or 28038_._10_._peg_._687

56. oligopeptide-transporting ATPase (rxn05544_c), EC 3.6.3.23, 3.A.1.5.-
   H2O [cytosol] + ATP [cytosol] + Ala-Leu [extracellular] → ADP [cytosol] + Phosphate [cytosol] + H+ [cytosol] + Ala-Leu [cytosol]
   Genes: 28038_._10_._peg_._72 or 28038_._10_._peg_._74 or 28038_._10_._peg_._73 or (28038_._10_._peg_._179 or 28038_._10_._peg_._76)

57. oligopeptide-transporting ATPase (rxn05537_c), EC 3.6.3.23
   H2O [cytosol] + ATP [cytosol] + gly-asp-L [extracellular] → ADP [cytosol] + Phosphate [cytosol] + H+ [cytosol] + gly-asp-L [cytosol]
   Genes: 28038_._10_._peg_._72 or 28038_._10_._peg_._74 or 28038_._10_._peg_._73 or (28038_._10_._peg_._179 or 28038_._10_._peg_._76)

58. GLUt2 (rxn05297_c)
   L-Glutamate [extracellular] + H+ [extracellular] ⇌ L-Glutamate [cytosol] + H+ [cytosol]
   Genes: 28038_._10_._peg_._1220

59. Hypoxanthine ion-coupled transport (rxn05201_c)
   H+ [extracellular] + HYXN [extracellular] ⇌ H+ [cytosol] + HYXN [cytosol]
   Genes: 28038_._10_._peg_._1237 or 28038_._10_._peg_._227

60. Crotono-betaine ABC transport (rxn05192_c)
   H2O [cytosol] + ATP [cytosol] + crotonobetaine [extracellular] → ADP [cytosol] + Phosphate [cytosol] + H+ [cytosol] + crotonobetaine [cytosol]
   Genes: (28038_._10_._peg_._382 or 28038_._10_._peg_._645) and (28038_._10_._peg_._383 or 28038_._10_._peg_._644) and (28038_._10_._peg_._384 or 28038_._10_._peg_._644)

61. Dipeptide transport via ABC system (gly-pro-L) (rxn05538_c), EC 3.A.1.5.-
   H2O [cytosol] + ATP [cytosol] + gly-pro-L [extracellular] → ADP [cytosol] + Phosphate [cytosol] + H+ [cytosol] + gly-pro-L [cytosol]
   Genes: 28038_._10_._peg_._72 or 28038_._10_._peg_._74 or 28038_._10_._peg_._73 or (28038_._10_._peg_._179 or 28038_._10_._peg_._76)

62. Gly-Leu ABC transporters (rxn12849_c), EC 3.A.1.5.-
   H2O [cytosol] + ATP [cytosol] + Gly-Leu [extracellular] → ADP [cytosol] + Phosphate [cytosol] + H+ [cytosol] + Gly-Leu [cytosol]
   Genes: 28038_._10_._peg_._72 or 28038_._10_._peg_._74 or 28038_._10_._peg_._73 or (28038_._10_._peg_._179 or 28038_._10_._peg_._76)

63. Biotin ABC transporter (rxn05223_c)
   H2O [cytosol] + ATP [cytosol] + BIOT [extracellular] → ADP [cytosol] + Phosphate [cytosol] + H+ [cytosol] + BIOT [cytosol]
   Genes: 28038_._10_._peg_._1338

64. O2 transport via diffusion (rxn05468_c)
   O2 [extracellular] ⇌ O2 [cytosol]

65. Dipeptide transport via ABC system (gly-glu) (rxn05534_c)
   H2O [cytosol] + ATP [cytosol] + gly-glu-L [extracellular] → ADP [cytosol] + Phosphate [cytosol] + H+ [cytosol] + gly-glu-L [cytosol]
   Genes: 28038_._10_._peg_._72 or 28038_._10_._peg_._74 or 28038_._10_._peg_._73 or (28038_._10_._peg_._179 or 28038_._10_._peg_._76)

66. oligopeptide-transporting ATPase (rxn05540_c), EC 3.6.3.23, 3.A.1.5.-
   H2O [cytosol] + ATP [cytosol] + Ala-Gln [extracellular] → ADP [cytosol] + Phosphate [cytosol] + H+ [cytosol] + Ala-Gln [cytosol]
   Genes: 28038_._10_._peg_._72 or 28038_._10_._peg_._74 or 28038_._10_._peg_._73 or (28038_._10_._peg_._179 or 28038_._10_._peg_._76)

67. Uracil permease (rxn05197_c), EC 2.A.40.-.-
   H+ [extracellular] + Uracil [extracellular] ⇌ H+ [cytosol] + Uracil [cytosol]
   Genes: 28038_._10_._peg_._909 or 28038_._10_._peg_._1257

68. Dipeptide transport via ABC system (met-ala) (rxn05536_c), EC 3.A.1.5.-
   H2O [cytosol] + ATP [cytosol] + met-L-ala-L [extracellular] → ADP [cytosol] + Phosphate [cytosol] + H+ [cytosol] + met-L-ala-L [cytosol]
   Genes: 28038_._10_._peg_._72 or 28038_._10_._peg_._74 or 28038_._10_._peg_._73 or (28038_._10_._peg_._179 or 28038_._10_._peg_._76)

69. Dipeptide transport via ABC system (gly-asn) (rxn05546_c), EC 3.A.1.5.-
   H2O [cytosol] + ATP [cytosol] + gly-asn-L [extracellular] → ADP [cytosol] + Phosphate [cytosol] + H+ [cytosol] + gly-asn-L [cytosol]
   Genes: 28038_._10_._peg_._72 or 28038_._10_._peg_._74 or 28038_._10_._peg_._73 or (28038_._10_._peg_._179 or 28038_._10_._peg_._76)

70. Potassium uptake (rxn05206_c), EC 1.A.1.-.-
   K+ [extracellular] ⇌ K+ [cytosol]
   Genes: 28038_._10_._peg_._1446

71. oligopeptide-transporting ATPase (rxn05543_c), EC 3.6.3.23, 3.A.1.5.-
   H2O [cytosol] + ATP [cytosol] + Ala-His [extracellular] → ADP [cytosol] + Phosphate [cytosol] + H+ [cytosol] + Ala-His [cytosol]
   Genes: 28038_._10_._peg_._72 or 28038_._10_._peg_._74 or 28038_._10_._peg_._73 or (28038_._10_._peg_._179 or 28038_._10_._peg_._76)

72. CO2 transporter via diffusion (rxn05467_c)
   CO2 [extracellular] ⇌ CO2 [cytosol]

73. M-diaminopimelic acid ABC transport (rxn10145_c), EC 7.4.2.-
   H2O [cytosol] + ATP [cytosol] + meso-2,6-Diaminopimelate [extracellular] → ADP [cytosol] + Phosphate [cytosol] + H+ [cytosol] + meso-2,6-Diaminopimelate [cytosol]

74. calcium transport in/out via proton antiporter (rxn05514_c), EC 2.A.19.-.-
   Ca2+ [extracellular] + H+ [cytosol] → Ca2+ [cytosol] + H+ [extracellular]

75. CoA transporter (rxn10832_c)
   CoA [extracellular] → CoA [cytosol]

76. sulfate transport in via proton symport (rxn05651_c), EC 2.A.53.-.-
   Sulfate [extracellular] + H+ [extracellular] → Sulfate [cytosol] + H+ [cytosol]

77. NADP transporter (rxn13360_c)
   NADP [extracellular] → NADP [cytosol]

78. Menaquinone transport (rxn12664_c)
   Menaquinone 7 [extracellular] → Menaquinone 7 [cytosol]

79. nonpolar-amino-acid-transporting ATPase (rxn05168_c), EC 3.6.3.22
   H2O [cytosol] + ATP [cytosol] + L-Valine [extracellular] → ADP [cytosol] + Phosphate [cytosol] + H+ [cytosol] + L-Valine [cytosol]

80. folate transport via proton simport (rxn05255_c)
   H+ [extracellular] + Folate [extracellular] → H+ [cytosol] + Folate [cytosol]

81. spermidine transport via ABC system (rxn05175_c), EC 3.6.3.31
   H2O [cytosol] + ATP [cytosol] + Spermidine [extracellular] → ADP [cytosol] + Phosphate [cytosol] + H+ [cytosol] + Spermidine [cytosol]

82. L-tryptophan transport in via proton symport (rxn05663_c), EC 2.A.3.1.-
   L-Tryptophan [extracellular] + H+ [extracellular] → L-Tryptophan [cytosol] + H+ [cytosol]

83. Octadecanoate transport via proton symport (rxn10161_c)
   H+ [extracellular] + ocdca [extracellular] → H+ [cytosol] + ocdca [cytosol]

84. Heme transport via ABC system (rxn05148_c)
   H2O [cytosol] + ATP [cytosol] + Heme [extracellular] → ADP [cytosol] + Phosphate [cytosol] + Heme [cytosol] + H+ [cytosol]

85. chlorideion transport out via diffusion (rxn10473_c)
   Cl- [extracellular] → Cl- [cytosol]

86. nonpolar-amino-acid-transporting ATPase (rxn05179_c), EC 3.6.3.22
   H2O [cytosol] + ATP [cytosol] + L-Isoleucine [extracellular] → ADP [cytosol] + Phosphate [cytosol] + H+ [cytosol] + L-Isoleucine [cytosol]

87. Copper transport via ABC system (rxn10481_c)
   H2O [cytosol] + ATP [cytosol] + Cu2+ [extracellular] → ADP [cytosol] + Phosphate [cytosol] + Cu2+ [cytosol] + H+ [cytosol]
   Genes: 28038_._10_._peg_._1128 or 28038_._10_._peg_._1148 or 28038_._10_._peg_._1458 or 28038_._10_._peg_._687

88. Copper-transporting ATPase (rxn05528_c), EC 3.6.3.-, 3.6.3.4, 3.A.3.-.-
   H2O [cytosol] + ATP [cytosol] + Cu2+ [cytosol] → ADP [cytosol] + Phosphate [cytosol] + Cu2+ [extracellular] + H+ [cytosol]
   Genes: 28038_._10_._peg_._1128 or 28038_._10_._peg_._1148 or 28038_._10_._peg_._1458 or 28038_._10_._peg_._687

89. Mg2+-importing ATPase (rxn10571_c), EC 3.6.3.2, 7.2.2.m
   H2O [cytosol] + ATP [cytosol] + Mg [extracellular] → ADP [cytosol] + Phosphate [cytosol] + H+ [cytosol] + Mg [cytosol]

90. magnesium transport in/out via permease (no H+) (rxn05616_c), EC 1.A.35.-.-
   Mg [cytosol] ⇌ Mg [extracellular]
   Genes: 28038_._10_._peg_._1722

91. monosaccharide-transporting ATPase (rxn05160_c), EC 3.6.3.17
   H2O [cytosol] + ATP [cytosol] + D-Ribose [extracellular] → ADP [cytosol] + Phosphate [cytosol] + H+ [cytosol] + D-Ribose [cytosol]
   Genes: 28038_._10_._peg_._17 and 28038_._10_._peg_._18 and 28038_._10_._peg_._19

92. D-ribose transport out via ABC system (rxn05644_c), EC 3.A.1.2.-
   H2O [cytosol] + ATP [cytosol] + D-Ribose [cytosol] → ADP [cytosol] + Phosphate [cytosol] + H+ [cytosol] + D-Ribose [extracellular]
   Genes: 28038_._10_._peg_._17 and 28038_._10_._peg_._18 and 28038_._10_._peg_._19